dTDP-4-O-demethyl-beta-L-noviose biosynthesis in an organism or community that the file does not name
Subsystem of BO (cumbof/muODE), a genome-scale metabolic model of an organism or community that the file does not name. It holds 3 reactions and 5 genes.

1. dTTP:alpha-D-glucose-1-phosphate thymidylyltransferase (rxn01675_c0), EC 2.7.7.24
   Glucose-1-phosphate + TTP ⇌ PPi + dTDPglucose  (cytosol)
   Genes: CP012938_1_1163 or CP012938_1_1918

2. dTDPglucose 4,6-hydro-lyase (rxn01997_c0), EC 4.2.1.46
   dTDPglucose → H2O + dTDP-4-oxo-6-deoxy-D-glucose  (cytosol)
   Genes: CP012938_1_1162 or CP012938_1_1919

3. dTDP-4-dehydro-6-deoxy-D-glucose 3,5-epimerase (rxn02000_c0), EC 5.1.3.13
   dTDP-4-oxo-6-deoxy-D-glucose ⇌ dTDP-4-oxo-L-rhamnose  (cytosol)
   Genes: CP012938_1_788

Genes: CP012938_1_1163, CP012938_1_1918, CP012938_1_1162, CP012938_1_1919, CP012938_1_788